Genome-scale model of Yarrowia lipolytica W29 (yhong075-sketch/iyali26_gem): Transport, ER membrane
Organism: Yarrowia lipolytica
55 reactions.

reaction | equation | compartment | EC | gene rule | PMID
R1569: laurate transport, cytoplasm-ER membrane | laurate [cytoplasm] ⇌ laurate [endosomal membrane] | several | - | - | -
R1570: myristate transport, cytoplasm-ER membrane | myristate [cytoplasm] ⇌ myristate [endosomal membrane] | several | - | - | -
R1571: palmitate transport, cytoplasm-ER membrane | palmitate [cytoplasm] ⇌ palmitate [endosomal membrane] | several | - | - | -
R1572: palmitoleate transport, cytoplasm-ER membrane | palmitoleate [cytoplasm] ⇌ palmitoleate [endosomal membrane] | several | - | - | -
R1573: stearate transport, cytoplasm-ER membrane | stearate [cytoplasm] ⇌ stearate [endosomal membrane] | several | - | - | -
R1574: oleate transport, cytoplasm-ER membrane | oleate [cytoplasm] ⇌ oleate [endosomal membrane] | several | - | - | -
R1575: malonyl-CoA transport, cytoplasm-ER membrane | malonyl-CoA [cytoplasm] ⇌ malonyl-CoA [endosomal membrane] | several | - | - | -
R1576: lauroyl-CoA transport, cytoplasm-ER membrane | lauroyl-CoA [cytoplasm] ⇌ lauroyl-CoA [endosomal membrane] | several | - | - | -
R1577: myristoyl-CoA transport, cytoplasm-ER membrane | myristoyl-CoA [cytoplasm] ⇌ myristoyl-CoA [endosomal membrane] | several | - | - | -
R1578: palmitoyl-CoA transport, cytoplasm-ER membrane | palmitoyl-CoA [cytoplasm] ⇌ palmitoyl-CoA [endosomal membrane] | several | - | - | -
R1579: palmitoleoyl-CoA transport, cytoplasm-ER membrane | palmitoleoyl-CoA [cytoplasm] ⇌ palmitoleoyl-CoA [endosomal membrane] | several | - | - | -
R1580: stearoyl-CoA transport, cytoplasm-ER membrane | stearoyl-CoA [cytoplasm] ⇌ stearoyl-CoA [endosomal membrane] | several | 3.6.3.47 | - | -
R1581: oleoyl-CoA transport, cytoplasm-ER membrane | oleoyl-CoA [cytoplasm] ⇌ oleoyl-CoA [endosomal membrane] | several | - | - | -
R1582: icosanoyl-CoA transport, cytoplasm-ER membrane | icosanoyl-CoA [cytoplasm] ⇌ icosanoyl-CoA [endosomal membrane] | several | - | - | -
R1583: docosanoyl-CoA transport, cytoplasm-ER membrane | docosanoyl-CoA [cytoplasm] ⇌ docosanoyl-CoA [endosomal membrane] | several | - | - | -
R1584: tetracosanoyl-CoA transport, cytoplasm-ER membrane | tetracosanoyl-CoA [cytoplasm] ⇌ tetracosanoyl-CoA [endosomal membrane] | several | - | - | -
R1585: hexacosanoyl-CoA transport, cytoplasm-ER membrane | hexacosanoyl-CoA [cytoplasm] ⇌ hexacosanoyl-CoA [endosomal membrane] | several | - | - | -
R1586: H+ transport, cytoplasm-ER membrane | H+_p+1 [cytoplasm] ⇌ H+_p+1 [endosomal membrane] | several | - | - | -
R1587: H2O transport, cytoplasm-ER membrane | H2O [cytoplasm] ⇌ H2O [endosomal membrane] | several | - | - | -
R1588: CO2 transport, cytoplasm-ER membrane | CO2 [cytoplasm] ⇌ CO2 [endosomal membrane] | several | - | - | -
R1589: coenzyme A transport, cytoplasm-ER membrane | CoA [cytoplasm] ⇌ CoA [endosomal membrane] | several | - | - | -
R1590: NADPH transport, cytoplasm-ER membrane | NADPH [cytoplasm] ⇌ NADPH [endosomal membrane] | several | - | - | -
R1591: NADP(+) transport, cytoplasm-ER membrane | NADP(+)_C21H28N7O17P3 [cytoplasm] ⇌ NADP(+)_C21H28N7O17P3 [endosomal membrane] | several | - | - | -
R1592: O2 transport, cytoplasm-ER membrane | oxygen [cytoplasm] ⇌ oxygen [endosomal membrane] | several | - | - | -
R1593: NADH transport, cytoplasm-ER membrane | NADH [cytoplasm] ⇌ NADH [endosomal membrane] | several | - | - | -
R1594: NAD transport, cytoplasm-ER membrane | NAD [cytoplasm] ⇌ NAD [endosomal membrane] | several | - | - | -
R1595: glycerol 3-phosphate transport, cytoplasm-ER membrane | glycerol 3-phosphate [cytoplasm] ⇌ glycerol 3-phosphate [endosomal membrane] | several | - | - | -
R1596: dihydroxyacetone phosphate transport, cytoplasm-ER membrane | dihydroxyacetone phosphate [cytoplasm] ⇌ dihydroxyacetone phosphate [endosomal membrane] | several | - | - | -
R1597: diphosphate transport, cytoplasm-ER membrane | diphosphate [cytoplasm] ⇌ diphosphate [endosomal membrane] | several | - | - | -
R1598: phosphate transport, cytoplasm-ER membrane | phosphate [cytoplasm] ⇌ phosphate [endosomal membrane] | several | - | - | -
R1599: CTP transport, cytoplasm-ER membrane | CTP [cytoplasm] ⇌ CTP [endosomal membrane] | several | - | - | -
R1600: CDP transport, cytoplasm-ER membrane | CDP [cytoplasm] ⇌ CDP [endosomal membrane] | several | - | - | -
R1601: CMP transport, cytoplasm-ER membrane | CMP [cytoplasm] ⇌ CMP [endosomal membrane] | several | - | - | -
R1602: CDP-ethanolamine transport, cytoplasm-ER membrane | CDP-ethanolamine [cytoplasm] ⇌ CDP-ethanolamine [endosomal membrane] | several | - | - | -
R1603: CDP-choline transport, cytoplasm-ER membrane | CDP-choline [cytoplasm] ⇌ CDP-choline [endosomal membrane] | several | - | - | -
R1604: ATP transport, cytoplasm-ER membrane | ATP [cytoplasm] ⇌ ATP [endosomal membrane] | several | - | - | -
R1605: AMP transport, cytoplasm-ER membrane | AMP [cytoplasm] ⇌ AMP [endosomal membrane] | several | - | - | -
R1606: L-serine transport, cytoplasm-ER membrane | L-serine [cytoplasm] ⇌ L-serine [endosomal membrane] | several | - | - | -
R1607: myo-inositol transport, cytoplasm-ER membrane | myo-inositol [cytoplasm] ⇌ myo-inositol [endosomal membrane] | several | - | - | -
R1608: S-adenosyl-L-methionine transport, cytoplasm-ER membrane | S-adenosyl-L-methionine [cytoplasm] ⇌ S-adenosyl-L-methionine [endosomal membrane] | several | - | - | -
R1609: S-adenosyl-L-homocysteine transport, cytoplasm-ER membrane | S-adenosyl-L-homocysteine [cytoplasm] ⇌ S-adenosyl-L-homocysteine [endosomal membrane] | several | - | - | -
R1610: episterol transport, cytoplasm-ER membrane | episterol [cytoplasm] ⇌ episterol [endosomal membrane] | several | - | - | -
R1611: fecosterol transport, cytoplasm-ER membrane | fecosterol [cytoplasm] ⇌ fecosterol [endosomal membrane] | several | - | - | -
R1612: lanosterol transport, cytoplasm-ER membrane | lanosterol [cytoplasm] ⇌ lanosterol [endosomal membrane] | several | - | - | -
R1613: ergosterol transport, cytoplasm-ER membrane | ergosterol [cytoplasm] ⇌ ergosterol [endosomal membrane] | several | - | - | -
R1614: zymosterol transport, cytoplasm-ER membrane | zymosterol [cytoplasm] ⇌ zymosterol [endosomal membrane] | several | - | - | -
R1615: sn-glycero-3-phosphocholine transport, ER membrane-cytoplasm | sn-glycero-3-phosphocholine [endosomal membrane] ⇌ sn-glycero-3-phosphocholine [cytoplasm] | several | - | - | -
R1704: phosphatidyl-L-serine transport, ER membrane-cytoplasm | phosphatidyl-L-serine [endosomal membrane] ⇌ phosphatidyl-L-serine [cytoplasm] | several | - | - | -
R1705: phosphatidylcholine transport, ER membrane-cytoplasm | phosphatidylcholine [endosomal membrane] ⇌ phosphatidylcholine [cytoplasm] | several | - | - | -
R1706: phosphatidylethanolamine transport, ER membrane-cytoplasm | phosphatidylethanolamine [endosomal membrane] ⇌ phosphatidylethanolamine [cytoplasm] | several | - | - | -
R1707: triglyceride transport, ER membrane-cytoplasm | triglyceride [endosomal membrane] ⇌ triglyceride [cytoplasm] | several | - | - | -
R1776: diglyceride transport, cytoplasm-ER membrane | diglyceride [cytoplasm] ⇌ diglyceride [endosomal membrane] | several | - | - | -
R1777: 1-phosphatidyl-1D-myo-inositol transport, cytoplasm-ER membrane | 1-phosphatidyl-1D-myo-inositol [cytoplasm] ⇌ 1-phosphatidyl-1D-myo-inositol [endosomal membrane] | several | - | - | -
R1878: linoleoyl-CoA transport, cytoplasm-ER membrane | linoleoyl-CoA [cytoplasm] ⇌ linoleoyl-CoA [endosomal membrane] | several | - | - | -
R2091: Glyceron phosphate transport | acylglycerone phosphate [endosomal membrane] ⇌ Glyceron phosphate [cytoplasm] | several | - | - | -